Male whole body metabolic reconstruction, Harvey. (Digital-Metabolic-Twin-Centre/gpuGEM): Reactions with no subsystem (part 97 of 112)
Organism: Homo sapiens
29188 reactions and 1280 genes.

- CD4Tcells_h + CD4Tcells_gly + CD4Tcells_lpam <=> CD4Tcells_co2 + CD4Tcells_alpam in the mitochondrion. CD4Tcells_GCC2am, encoded by AMT and DLD and GLDC and GCSH.
- CD4Tcells_thf + CD4Tcells_alpam => CD4Tcells_nh4 + CD4Tcells_mlthf + CD4Tcells_dhlam in the mitochondrion. CD4Tcells_GCC2bim, encoded by AMT and DLD and GLDC and GCSH.
- CD4Tcells_nad + CD4Tcells_dhlam <=> CD4Tcells_h + CD4Tcells_nadh + CD4Tcells_lpam in the mitochondrion. CD4Tcells_GCC2cm, encoded by AMT and DLD and GLDC and GCSH.
- CD4Tcells_h2o + CD4Tcells_nad + CD4Tcells_glu_L <=> CD4Tcells_h + CD4Tcells_akg + CD4Tcells_nadh + CD4Tcells_nh4 in the mitochondrion. CD4Tcells_GLUDxm, encoded by GLUD2 or GLUD1.
- CD4Tcells_akg + CD4Tcells_phe_L <=> CD4Tcells_glu_L + CD4Tcells_phpyr in the mitochondrion. CD4Tcells_PHETA1m, encoded by TAT or GOT2.
- CD4Tcells_glu_L + CD4Tcells_5thf + CD4Tcells_atp => CD4Tcells_h + CD4Tcells_6thf + CD4Tcells_adp + CD4Tcells_pi in the mitochondrion. CD4Tcells_FPGS2m, encoded by FPGS.
- CD4Tcells_glu_L + CD4Tcells_6thf + CD4Tcells_atp => CD4Tcells_h + CD4Tcells_7thf + CD4Tcells_adp + CD4Tcells_pi in the mitochondrion. CD4Tcells_FPGS3m, encoded by FPGS.
- CD4Tcells_nad + CD4Tcells_mal_L <=> CD4Tcells_h + CD4Tcells_nadh + CD4Tcells_oaa in the mitochondrion. CD4Tcells_MDHm, encoded by MDH2 or MDH1.
- CD4Tcells_h + CD4Tcells_mmcoa_S => CD4Tcells_co2 + CD4Tcells_ppcoa in the mitochondrion. CD4Tcells_MMCDm, encoded by MLYCD.
- CD4Tcells_h2o + CD4Tcells_co2 => CD4Tcells_h + CD4Tcells_hco3 in the mitochondrion. CD4Tcells_H2CO3Dm, encoded by CA5A or CA5B.
- CD4Tcells_h2o + CD4Tcells_methf <=> CD4Tcells_10fthf + CD4Tcells_h in the mitochondrion. CD4Tcells_MTHFCm, encoded by MTHFD1L or MTHFD2.
- CD4Tcells_10fthf + 4 CD4Tcells_glu_L + CD4Tcells_atp => CD4Tcells_10fthf5glu + 3 CD4Tcells_h2o + CD4Tcells_h + CD4Tcells_adp + CD4Tcells_pi in the mitochondrion. CD4Tcells_FPGS7m, encoded by FPGS.
- CD4Tcells_h2o + CD4Tcells_biocyt => CD4Tcells_lys_L + CD4Tcells_btn in the mitochondrion. CD4Tcells_BTNDm, encoded by BTD.
- CD4Tcells_h2o + CD4Tcells_accoa + CD4Tcells_oaa => CD4Tcells_h + CD4Tcells_coa + CD4Tcells_cit in the mitochondrion. CD4Tcells_CSm, encoded by CS or CS.
- CD4Tcells_cit <=> CD4Tcells_icit in the mitochondrion. CD4Tcells_ACONTm, encoded by ACO2 or ACO1.
- CD4Tcells_nad + CD4Tcells_icit => CD4Tcells_akg + CD4Tcells_nadh + CD4Tcells_co2 in the mitochondrion. CD4Tcells_ICDHxm, encoded by (IDH3G and IDH3B and IDH3A) or (IDH3B and IDH3G and IDH3A) or (IDH3B and IDH3G and IDH3A) or (IDH3B and IDH3G and IDH3A) or (IDH3G and IDH3A and IDH3B) or (IDH3G and IDH3A and IDH3B).
- CD4Tcells_akg + CD4Tcells_val_L <=> CD4Tcells_glu_L + CD4Tcells_3mob in the mitochondrion. CD4Tcells_VALTAm, encoded by BCAT2.
- CD4Tcells_nad + CD4Tcells_coa + CD4Tcells_3mob => CD4Tcells_nadh + CD4Tcells_co2 + CD4Tcells_ibcoa in the mitochondrion. CD4Tcells_OIVD2m, encoded by (DBT) and (BCKDHB and BCKDHA) and (DLD) or (DBT) and (DLD) and (BCKDHB and BCKDHA).
- CD4Tcells_ibcoa + CD4Tcells_q10 => CD4Tcells_2mp2coa + CD4Tcells_q10h2 in the mitochondrion. CD4Tcells_r0560, encoded by ACADS.
- CD4Tcells_h2o + CD4Tcells_2mp2coa <=> CD4Tcells_3hibutcoa in the mitochondrion. CD4Tcells_ECOAH12m, encoded by ECHS1 or (HADHA and HADHB).
- CD4Tcells_nad + 2 CD4Tcells_gthrd <=> CD4Tcells_h + CD4Tcells_nadh + CD4Tcells_gthox in the mitochondrion. CD4Tcells_r0022, encoded by GSR.
- CD4Tcells_h + CD4Tcells_ps_hs => CD4Tcells_co2 + CD4Tcells_pe_hs in the mitochondrion. CD4Tcells_PSDm_hs, encoded by PISD.
- 2 CD4Tcells_h + 2 CD4Tcells_o2s => CD4Tcells_o2 + CD4Tcells_h2o2 in the mitochondrion. CD4Tcells_SPODMm, encoded by SOD2.
- 2 CD4Tcells_h2o2 => 2 CD4Tcells_h2o + CD4Tcells_o2 in the mitochondrion. CD4Tcells_CATm, encoded by CAT.
- CD4Tcells_h2o + CD4Tcells_dutp => CD4Tcells_h + CD4Tcells_ppi + CD4Tcells_dump in the mitochondrion. CD4Tcells_DUTPDPm, encoded by DUT or ITPA.
- CD4Tcells_nadp + CD4Tcells_pmtcoa <=> CD4Tcells_h + CD4Tcells_nadph + CD4Tcells_hdd2coa in the mitochondrion. CD4Tcells_r0309, encoded by PECR or MECR.
- CD4Tcells_nad + CD4Tcells_icit <=> CD4Tcells_h + CD4Tcells_nadh + CD4Tcells_HC01434 in the mitochondrion. CD4Tcells_r0425, encoded by (IDH3G and IDH3B and IDH3A) or IDH1 or IDH2.
- CD4Tcells_h + CD4Tcells_malcoa + CD4Tcells_crn <=> CD4Tcells_coa + CD4Tcells_HC10859 in the mitochondrion. CD4Tcells_r0432, encoded by CPT1A and CPT2.
- CD4Tcells_nad + CD4Tcells_2oxoadp + CD4Tcells_coa => CD4Tcells_nadh + CD4Tcells_co2 + CD4Tcells_glutcoa in the mitochondrion. CD4Tcells_2OXOADOXm, encoded by (OGDH and DLD and PDHX and DLST) or (OGDH and DLD and PDHX and DLST).
- CD4Tcells_h + CD4Tcells_glutcoa + CD4Tcells_q10 => CD4Tcells_co2 + CD4Tcells_b2coa + CD4Tcells_q10h2 in the mitochondrion. CD4Tcells_r0541, encoded by GCDH.
- CD4Tcells_h2o + CD4Tcells_nad + CD4Tcells_2mop <=> 2 CD4Tcells_h + CD4Tcells_nadh + CD4Tcells_HC00900 in the mitochondrion. CD4Tcells_r0643, encoded by ALDH3A2 or ALDH2 or ALDH1B1 or ALDH9A1 or ALDH7A1.
- CD4Tcells_h + CD4Tcells_nadph + CD4Tcells_hx2coa <=> CD4Tcells_nadp + CD4Tcells_hxcoa in the mitochondrion. CD4Tcells_r0791, encoded by PECR or MECR.
- CD4Tcells_q10 + CD4Tcells_hxcoa => CD4Tcells_q10h2 + CD4Tcells_hx2coa in the mitochondrion. CD4Tcells_r1450, encoded by ACOX3 or ACOX1.
- CD4Tcells_h2o + CD4Tcells_nad + CD4Tcells_coa + CD4Tcells_fad + CD4Tcells_hxcoa => CD4Tcells_h + CD4Tcells_nadh + CD4Tcells_accoa + CD4Tcells_fadh2 + CD4Tcells_btcoa in the mitochondrion. CD4Tcells_FAOXC6C4m, encoded by ACADM and ECHS1 and HADH and ACAA2.
- 2 CD4Tcells_accoa => CD4Tcells_coa + CD4Tcells_aacoa in the mitochondrion. CD4Tcells_ACACT1rm, encoded by (HADHA and HADHB) or ACAT1.
- CD4Tcells_h2o + CD4Tcells_accoa + CD4Tcells_aacoa => CD4Tcells_h + CD4Tcells_coa + CD4Tcells_hmgcoa in the mitochondrion. CD4Tcells_HMGCOASim, encoded by HMGCS2.
- CD4Tcells_coa + CD4Tcells_atp + CD4Tcells_ac => CD4Tcells_accoa + CD4Tcells_amp + CD4Tcells_ppi in the mitochondrion. CD4Tcells_ACSm, encoded by ACSS1.
- CD4Tcells_accoa + CD4Tcells_atp + CD4Tcells_hco3 => CD4Tcells_h + CD4Tcells_adp + CD4Tcells_pi + CD4Tcells_malcoa in the mitochondrion. CD4Tcells_ACCOACm, encoded by ACACB.
- CD4Tcells_h + CD4Tcells_nadph + CD4Tcells_CE4795 => CD4Tcells_nadp + CD4Tcells_CE5116 in the mitochondrion. CD4Tcells_HMR_3446, encoded by DECR1 or DECR2.
- CD4Tcells_CE5116 => CD4Tcells_CE5114 in the mitochondrion. CD4Tcells_HMR_3447, encoded by ECH1 or ECI1 or ECI2.
- CD4Tcells_h2o + CD4Tcells_CE5114 => CD4Tcells_CE4791 in the mitochondrion. CD4Tcells_HMR_3449, encoded by HADHA or ECHS1.
- CD4Tcells_nad + CD4Tcells_CE4791 => CD4Tcells_h + CD4Tcells_nadh + CD4Tcells_CE4793 in the mitochondrion. CD4Tcells_HMR_3450, encoded by HSD17B10 or HADHA or HADH.
- CD4Tcells_coa + CD4Tcells_CE4793 => CD4Tcells_accoa + CD4Tcells_lnlncgcoa in the mitochondrion. CD4Tcells_HMR_3451, encoded by HADHA or HADHB or ACAA2.
- CD4Tcells_coa + CD4Tcells_acrn <=> CD4Tcells_accoa + CD4Tcells_crn in the mitochondrion. CD4Tcells_CSNATm, encoded by CRAT.
- CD4Tcells_coa + CD4Tcells_arachdcrn <=> CD4Tcells_crn + CD4Tcells_arachdcoa in the mitochondrion. CD4Tcells_C204CPT2, encoded by CPT2.
- CD4Tcells_o2 + CD4Tcells_arachdcoa => CD4Tcells_h2o2 + CD4Tcells_CE4795 in the mitochondrion. CD4Tcells_RE2985M, encoded by ACOX1.
- CD4Tcells_h2o2 + 2 CD4Tcells_gthrd => 2 CD4Tcells_h2o + CD4Tcells_gthox in the mitochondrion. CD4Tcells_GTHPm, encoded by PRDX3 or PRDX3 or GPX4 or GPX1.
- 4 CD4Tcells_h2o + 4 CD4Tcells_nad + 4 CD4Tcells_coa + 3 CD4Tcells_fad + CD4Tcells_hdcoa => 4 CD4Tcells_h + 4 CD4Tcells_nadh + 4 CD4Tcells_accoa + 3 CD4Tcells_fadh2 + CD4Tcells_occoa in the mitochondrion. CD4Tcells_FAOXC16180m, encoded by ACADS or ACADM.
- CD4Tcells_fad + CD4Tcells_succ <=> CD4Tcells_fadh2 + CD4Tcells_fum in the mitochondrion. CD4Tcells_SUCD1m, encoded by SDHA and SDHD and SDHC and SDHB.
- CD4Tcells_fadh2 + CD4Tcells_q10 => CD4Tcells_fad + CD4Tcells_q10h2 in the mitochondrion. CD4Tcells_FADH2ETC, encoded by (ETFDH and ETFB and ETFA) or (ETFB and ETFA).
- CD4Tcells_fad + CD4Tcells_btcoa => CD4Tcells_b2coa + CD4Tcells_fadh2 in the mitochondrion. CD4Tcells_ACOAD1fm, encoded by ACAD10 or ACADSB or ACADS or ACADM or ACAD11 or ACAD8 or ACAD9.
- CD4Tcells_fad + CD4Tcells_ivcoa => CD4Tcells_fadh2 + CD4Tcells_3mb2coa in the mitochondrion. CD4Tcells_ACOAD8m, encoded by IVD.
- CD4Tcells_atp + CD4Tcells_hco3 + CD4Tcells_3mb2coa => CD4Tcells_h + CD4Tcells_adp + CD4Tcells_pi + CD4Tcells_3mgcoa in the mitochondrion. CD4Tcells_MCCCrm, encoded by MCCC1 and MCCC2.
- CD4Tcells_h2o + CD4Tcells_3mgcoa => CD4Tcells_h + CD4Tcells_coa + CD4Tcells_3mglutac in the mitochondrion. CD4Tcells_3MGLUTACc, no gene assigned.
- CD4Tcells_coa + CD4Tcells_atp + CD4Tcells_T4hcinnm => CD4Tcells_coucoa + CD4Tcells_amp + CD4Tcells_ppi in the mitochondrion. CD4Tcells_COUCOAFm, no gene assigned.
- 5 CD4Tcells_h2o + 2 CD4Tcells_o2 + 5 CD4Tcells_nad + 5 CD4Tcells_coa + CD4Tcells_lnlncgcoa => 5 CD4Tcells_h + 5 CD4Tcells_nadh + 5 CD4Tcells_accoa + 2 CD4Tcells_h2o2 + CD4Tcells_occoa in the mitochondrion. CD4Tcells_FAOXC183806m, encoded by ACADM or ACADS.
- CD4Tcells_h + CD4Tcells_nadh + CD4Tcells_34hpp => CD4Tcells_nad + CD4Tcells_34hpl in the mitochondrion. CD4Tcells_34HPLFM, no gene assigned.
- CD4Tcells_34hpl => CD4Tcells_h2o + CD4Tcells_T4hcinnm in the mitochondrion. CD4Tcells_T4HCINNMFM, no gene assigned.
- CD4Tcells_h2o + CD4Tcells_fum <=> CD4Tcells_mal_L in the mitochondrion. CD4Tcells_FUMm, encoded by FH.
- CD4Tcells_nad + CD4Tcells_mal_L => CD4Tcells_nadh + CD4Tcells_co2 + CD4Tcells_pyr in the mitochondrion. CD4Tcells_ME1m, encoded by ME2.
- CD4Tcells_pyr + CD4Tcells_atp + CD4Tcells_hco3 => CD4Tcells_h + CD4Tcells_adp + CD4Tcells_pi + CD4Tcells_oaa in the mitochondrion. CD4Tcells_PCm, encoded by PC or PC.
- CD4Tcells_akg + CD4Tcells_asp_L <=> CD4Tcells_glu_L + CD4Tcells_oaa in the mitochondrion. CD4Tcells_ASPTAm, encoded by GOT2.
- 4 CD4Tcells_glu_L + CD4Tcells_atp + CD4Tcells_thf => 3 CD4Tcells_h2o + CD4Tcells_h + CD4Tcells_5thf + CD4Tcells_adp + CD4Tcells_pi in the mitochondrion. CD4Tcells_FPGSm, encoded by FPGS.
- CD4Tcells_thf + CD4Tcells_ser_L <=> CD4Tcells_h2o + CD4Tcells_gly + CD4Tcells_mlthf in the mitochondrion. CD4Tcells_GHMT2rm, encoded by SHMT2 or SHMT1.
- CD4Tcells_h2o + CD4Tcells_gln_L => CD4Tcells_glu_L + CD4Tcells_nh4 in the mitochondrion. CD4Tcells_GLUNm, encoded by GLS or GLS2 or GLS2.
- CD4Tcells_glu_L + CD4Tcells_atp => CD4Tcells_adp + CD4Tcells_glu5p in the mitochondrion. CD4Tcells_GLU5Km, encoded by ALDH18A1.
- CD4Tcells_akg + CD4Tcells_tyr_L <=> CD4Tcells_glu_L + CD4Tcells_34hpp in the mitochondrion. CD4Tcells_TYRTAm, encoded by TAT or GOT2.
- CD4Tcells_cit <=> CD4Tcells_h2o + CD4Tcells_HC00342 in the mitochondrion. CD4Tcells_r0317, encoded by ACO2 or ACO1.
- CD4Tcells_prostge2 <=> CD4Tcells_h2o + CD4Tcells_HC02203 in the mitochondrion. CD4Tcells_RE2078M, no gene assigned.
- CD4Tcells_h2o + CD4Tcells_nad + CD4Tcells_coa + CD4Tcells_fad + CD4Tcells_lnlncacoa => CD4Tcells_h + CD4Tcells_nadh + CD4Tcells_accoa + CD4Tcells_fadh2 + CD4Tcells_hexdtrcoa in the mitochondrion. CD4Tcells_FAOXC183C163m, encoded by ACADVL and HADHA and HADHB.
- CD4Tcells_h2o + CD4Tcells_hexdtrcoa => CD4Tcells_h + CD4Tcells_coa + CD4Tcells_hexdtr in the mitochondrion. CD4Tcells_HEXDTRm, encoded by ACOT2 or ACOT7 or ACOT8 or ACOT13.
- CD4Tcells_coa + CD4Tcells_lneldccrn <=> CD4Tcells_crn + CD4Tcells_lneldccoa in the mitochondrion. CD4Tcells_LNELDCCPT2, encoded by CPT2.
- CD4Tcells_coa + CD4Tcells_lnlncgcrn <=> CD4Tcells_crn + CD4Tcells_lnlncgcoa in the mitochondrion. CD4Tcells_LNLNCGCPT2, encoded by CPT2.
- CD4Tcells_coa + CD4Tcells_M02637 <=> CD4Tcells_crn + CD4Tcells_lnlncacoa in the mitochondrion. CD4Tcells_HMR_2713, encoded by CRAT or CPT2.
- CD4Tcells_coa + CD4Tcells_hpdcacrn <=> CD4Tcells_crn + CD4Tcells_hpdcacoa in the mitochondrion. CD4Tcells_HPDCACRNCPT2, encoded by CPT2.
- CD4Tcells_fad + CD4Tcells_hpdcacoa => CD4Tcells_fadh2 + CD4Tcells_hpdececoa in the mitochondrion. CD4Tcells_HPDECECOAm, encoded by ACADL.
- CD4Tcells_h2o + CD4Tcells_hpdececoa => CD4Tcells_h + CD4Tcells_coa + CD4Tcells_hpdece in the mitochondrion. CD4Tcells_HPDECEm, encoded by ACOT2 or ACOT7 or ACOT8 or ACOT13.
- CD4Tcells_nad + CD4Tcells_coa + CD4Tcells_4mop => CD4Tcells_nadh + CD4Tcells_co2 + CD4Tcells_ivcoa in the mitochondrion. CD4Tcells_OIVD1m, encoded by (DBT) and (BCKDHB and BCKDHA) and (DLD) or (DBT) and (DLD) and (BCKDHB and BCKDHA).
- CD4Tcells_nad + CD4Tcells_coa + CD4Tcells_pyr => CD4Tcells_nadh + CD4Tcells_co2 + CD4Tcells_accoa in the mitochondrion. CD4Tcells_PDHm, encoded by (DLD and PDHX) and (PDHA2 and PDHB) and (DLAT) or (DLD and PDHX) and (PDHA1 and PDHB) and (DLAT).
- CD4Tcells_h2o + CD4Tcells_nad + CD4Tcells_coa + CD4Tcells_fad + CD4Tcells_occoa => CD4Tcells_h + CD4Tcells_nadh + CD4Tcells_accoa + CD4Tcells_fadh2 + CD4Tcells_hxcoa in the mitochondrion. CD4Tcells_FAOXC8C6m, encoded by ACADM and ECHS1 and HADH and ACAA2.
- CD4Tcells_h2o + CD4Tcells_nad + CD4Tcells_coa + CD4Tcells_fad + CD4Tcells_lneldccoa => CD4Tcells_h + CD4Tcells_nadh + CD4Tcells_accoa + CD4Tcells_fadh2 + CD4Tcells_thexddcoa in the mitochondrion. CD4Tcells_FAOXTC182TC162m, encoded by ACADVL and HADHA and HADHB.
- CD4Tcells_h2o + CD4Tcells_thexddcoa => CD4Tcells_h + CD4Tcells_coa + CD4Tcells_thexdd in the mitochondrion. CD4Tcells_THEXDDm, encoded by ACOT2 or ACOT7 or ACOT8 or ACOT13.
- 2 CD4Tcells_ppcoa <=> CD4Tcells_coa + CD4Tcells_2m3ovcoa in the mitochondrion. CD4Tcells_2M3OVCOAm, encoded by ACAT1.
- CD4Tcells_h2o + CD4Tcells_2m3ovcoa => CD4Tcells_h + CD4Tcells_coa + CD4Tcells_2m3ovac in the mitochondrion. CD4Tcells_2M3OVACm, no gene assigned.
- CD4Tcells_nadp + CD4Tcells_mlthf <=> CD4Tcells_nadph + CD4Tcells_methf in the mitochondrion. CD4Tcells_MTHFDm, encoded by MTHFD1L or MTHFD2 or MTHFD1.
- CD4Tcells_fad + CD4Tcells_glyc3p => CD4Tcells_fadh2 + CD4Tcells_dhap in the mitochondrion. CD4Tcells_GLYC3PFADm, no gene assigned.
- CD4Tcells_fad + CD4Tcells_pmtcoa => CD4Tcells_fadh2 + CD4Tcells_hdd2coa in the mitochondrion. CD4Tcells_HMR_3121, encoded by ACADVL or ACADL or ACADM or ACAD9.
- CD4Tcells_nadp + CD4Tcells_icit => CD4Tcells_h + CD4Tcells_nadph + CD4Tcells_HC01434 in the mitochondrion. CD4Tcells_r0423, encoded by IDH1 or IDH2.
- CD4Tcells_hmgcoa => CD4Tcells_accoa + CD4Tcells_acac in the mitochondrion. CD4Tcells_HMGLm, encoded by HMGCL or HMGCLL1.
- CD4Tcells_acac + CD4Tcells_succoa => CD4Tcells_aacoa + CD4Tcells_succ in the mitochondrion. CD4Tcells_OCOAT1m, encoded by OXCT1 or OXCT2.
- CD4Tcells_q10 + CD4Tcells_succ => CD4Tcells_q10h2 + CD4Tcells_fum in the mitochondrion. CD4Tcells_r0509, encoded by SDHA and SDHB and SDHC and SDHD.
- 3 CD4Tcells_o2 + 2 CD4Tcells_pppg9 => 6 CD4Tcells_h2o + 2 CD4Tcells_ppp9 in the mitochondrion. CD4Tcells_PPPGOm, encoded by PPOX.
- CD4Tcells_fe2 + CD4Tcells_ppp9 => 2 CD4Tcells_h + CD4Tcells_pheme in the mitochondrion. CD4Tcells_FCLTm, encoded by FECH or FECH.
- CD4Tcells_icit => CD4Tcells_h2o + CD4Tcells_HC00342 in the mitochondrion. CD4Tcells_r0426, encoded by ACO2 or ACO1.
- CD4Tcells_mmcoa_R <=> CD4Tcells_succoa in the mitochondrion. CD4Tcells_MMMm, encoded by MMUT.
- CD4Tcells_mmcoa_R <=> CD4Tcells_mmcoa_S in the mitochondrion. CD4Tcells_MMEm, encoded by MCEE.
- CD4Tcells_h2o + CD4Tcells_sgalside_hs => CD4Tcells_h + CD4Tcells_galside_hs + CD4Tcells_so4 in the compartment l. CD4Tcells_ARSA, encoded by ARSA.
- CD4Tcells_h + CD4Tcells_udp + CD4Tcells_Tn_antigen => CD4Tcells_Ser_Thr + CD4Tcells_udpacgal in the compartment l. CD4Tcells_NAGA2ly, encoded by NAGA.
- CD4Tcells_h2o + CD4Tcells_hs_deg10 <=> CD4Tcells_h + CD4Tcells_so4 + CD4Tcells_hs_deg11 in the compartment l. CD4Tcells_S3TASE1ly, no gene assigned.
- CD4Tcells_h2o + CD4Tcells_hs_deg17 <=> CD4Tcells_h + CD4Tcells_so4 + CD4Tcells_hs_deg18 in the compartment l. CD4Tcells_S3TASE2ly, no gene assigned.
- CD4Tcells_h2o + CD4Tcells_hs_deg23 <=> CD4Tcells_h + CD4Tcells_so4 + CD4Tcells_hs_deg24 in the compartment l. CD4Tcells_S3TASE3ly, no gene assigned.
- CD4Tcells_h2o + CD4Tcells_cs_a_deg3 <=> CD4Tcells_h + CD4Tcells_so4 + CD4Tcells_cs_a_deg4 in the compartment l. CD4Tcells_S4TASE2ly, encoded by ARSB or ARSB.
- CD4Tcells_h2o + CD4Tcells_cs_a_deg4 => CD4Tcells_acgal + CD4Tcells_cs_a_deg5 in the compartment l. CD4Tcells_NACHEX2ly, encoded by (HEXA and HEXB) or HEXA or HEXB.
- 4 CD4Tcells_h2o + CD4Tcells_cs_a_deg5 => CD4Tcells_h + CD4Tcells_so4 + 2 CD4Tcells_gal + CD4Tcells_glcur + CD4Tcells_xyl_D in the compartment l. CD4Tcells_LINKDEG2ly, no gene assigned.
- CD4Tcells_h2o + CD4Tcells_hs <=> CD4Tcells_h + CD4Tcells_so4 + CD4Tcells_hs_deg1 in the compartment l. CD4Tcells_S6TASE1ly, encoded by GNS.
- CD4Tcells_h2o + CD4Tcells_hs_deg5 <=> CD4Tcells_h + CD4Tcells_so4 + CD4Tcells_hs_deg6 in the compartment l. CD4Tcells_S6TASE2ly, encoded by GNS.
- CD4Tcells_h2o + CD4Tcells_hs_deg11 <=> CD4Tcells_h + CD4Tcells_so4 + CD4Tcells_hs_deg12 in the compartment l. CD4Tcells_S6TASE3ly, encoded by GNS.
- CD4Tcells_h2o + CD4Tcells_hs_deg12 => CD4Tcells_h + CD4Tcells_so4 + CD4Tcells_hs_deg13 in the compartment l. CD4Tcells_HS3ly, encoded by SGSH.
- CD4Tcells_h2o + CD4Tcells_hs_deg6 => CD4Tcells_h + CD4Tcells_so4 + CD4Tcells_hs_deg7 in the compartment l. CD4Tcells_HS2ly, encoded by SGSH.
- CD4Tcells_h2o + CD4Tcells_hs_deg1 => CD4Tcells_h + CD4Tcells_so4 + CD4Tcells_hs_deg2 in the compartment l. CD4Tcells_HS1ly, encoded by SGSH.
- CD4Tcells_h2o + CD4Tcells_hs_deg24 => CD4Tcells_acgam + CD4Tcells_hs_deg25 in the compartment l. CD4Tcells_GLCNACASE5ly, encoded by NAGLU.
- 3 CD4Tcells_h2o + CD4Tcells_hs_deg25 => 2 CD4Tcells_gal + CD4Tcells_glcur + CD4Tcells_xyl_D in the compartment l. CD4Tcells_LINKDEG1ly, no gene assigned.
- CD4Tcells_h2o + CD4Tcells_hs_deg18 => CD4Tcells_h + CD4Tcells_so4 + CD4Tcells_hs_deg19 in the compartment l. CD4Tcells_HS4ly, encoded by SGSH.
- CD4Tcells_h2o + CD4Tcells_cspg_b => CD4Tcells_Ser_Gly_Ala_X_Gly + CD4Tcells_cs_b in the compartment l. CD4Tcells_CSBPASEly, no gene assigned.
- 2 CD4Tcells_h2o + CD4Tcells_cs_b => CD4Tcells_h + CD4Tcells_acgal + CD4Tcells_so4 + CD4Tcells_cs_b_deg2 in the compartment l. CD4Tcells_NACHEXA2ly, encoded by HEXA or (HEXA and HEXB).
- CD4Tcells_h2o + CD4Tcells_cs_b_deg2 => CD4Tcells_h + CD4Tcells_so4 + CD4Tcells_cs_b_deg3 in the compartment l. CD4Tcells_S2TASE3ly, encoded by IDS or IDS.
- CD4Tcells_h2o + CD4Tcells_cs_b_deg3 => CD4Tcells_cs_a_deg3 + CD4Tcells_idour in the compartment l. CD4Tcells_IDOAASE4ly, encoded by IDUA.
- CD4Tcells_crn + CD4Tcells_dmnoncoa <=> CD4Tcells_coa + CD4Tcells_dmnoncrn in the compartment x. CD4Tcells_CSNAT2x, encoded by CROT or CRAT.
- CD4Tcells_accoa + CD4Tcells_crn <=> CD4Tcells_coa + CD4Tcells_acrn in the compartment x. CD4Tcells_CSNATp, encoded by CRAT.
- CD4Tcells_h + CD4Tcells_coa + CD4Tcells_arachd => CD4Tcells_h2o + CD4Tcells_arachdcoa in the compartment x. CD4Tcells_r0308, encoded by ACOT7 or ACOT2 or PPT1 or ACOT4 or ACOT1 or PPT2.
- CD4Tcells_h + CD4Tcells_coa + CD4Tcells_hmgcoa <=> CD4Tcells_accoa + CD4Tcells_aacoa + CD4Tcells_h2o in the compartment x. CD4Tcells_r0463, encoded by HMGCS1.
- 2 CD4Tcells_accoa => CD4Tcells_coa + CD4Tcells_aacoa in the compartment x. CD4Tcells_ACACT1x, encoded by KRT17.
- CD4Tcells_atp + CD4Tcells_dcyt <=> CD4Tcells_h + CD4Tcells_dcmp + CD4Tcells_adp in the nucleus. CD4Tcells_DCK1n, encoded by DCK.
- CD4Tcells_atp + CD4Tcells_dcmp <=> CD4Tcells_dcdp + CD4Tcells_adp in the nucleus. CD4Tcells_CYTK2n, encoded by CMPK1.
- CD4Tcells_atp + CD4Tcells_dcdp <=> CD4Tcells_dctp + CD4Tcells_adp in the nucleus. CD4Tcells_NDPK7n, encoded by (NME2 and NME1) or (NME1 and NME2).
- CD4Tcells_atp + CD4Tcells_h + CD4Tcells_nmn => CD4Tcells_ppi + CD4Tcells_nad in the nucleus. CD4Tcells_NMNATn, encoded by NMNAT1.
- CD4Tcells_paps + CD4Tcells_galside_hs => CD4Tcells_h + CD4Tcells_pap + CD4Tcells_sgalside_hs in the Golgi apparatus. CD4Tcells_GAL3ST11, encoded by GAL3ST1.
- CD4Tcells_h2o + CD4Tcells_f1a => CD4Tcells_gal + CD4Tcells_core6 in the compartment l. CD4Tcells_GALASE19ly, encoded by (CTSA and GLB1 and GALNS and NEU1) or (CTSA and GLB1).
- CD4Tcells_h2o + CD4Tcells_core6 => CD4Tcells_acgam + CD4Tcells_Tn_antigen in the compartment l. CD4Tcells_NAGLCAly, no gene assigned.
- CD4Tcells_udpacgal + CD4Tcells_Ser_Thr => CD4Tcells_h + CD4Tcells_udp + CD4Tcells_Tn_antigen in the Golgi apparatus. CD4Tcells_GALNTg, encoded by GALNT8 or GALNT12 or GALNT1 or GALNT9 or GALNT4 or GALNT10 or GALNT13 or GALNT6 or GALNT15 or GALNT5 or GALNT10 or GALNT2 or GALNT7 or GALNT8 or GALNT14 or GALNT11 or GALNT3.
- CD4Tcells_cmpacna + CD4Tcells_Tn_antigen => CD4Tcells_h + CD4Tcells_cmp + CD4Tcells_sTn_antigen in the Golgi apparatus. CD4Tcells_NS26Tg, encoded by ST6GALNAC1.
- CD4Tcells_udp + CD4Tcells_h2o => CD4Tcells_h + CD4Tcells_pi + CD4Tcells_ump in the Golgi apparatus. CD4Tcells_NDP7g, encoded by ENTPD4.
- CD4Tcells_udpgal + CD4Tcells_xser => CD4Tcells_h + CD4Tcells_udp + CD4Tcells_lxser in the Golgi apparatus. CD4Tcells_GALTg, encoded by B4GALT7.
- CD4Tcells_udpgal + CD4Tcells_lxser => CD4Tcells_h + CD4Tcells_udp + CD4Tcells_l2xser in the Golgi apparatus. CD4Tcells_GALT2g, encoded by B3GALT6.
- CD4Tcells_l2xser + CD4Tcells_udpglcur => CD4Tcells_h + CD4Tcells_udp + CD4Tcells_cs_hs_linkage in the Golgi apparatus. CD4Tcells_GLCATg, encoded by B3GAT1 or B3GAT2 or B3GAT1 or B3GAT3.
- CD4Tcells_udpacgal + CD4Tcells_cs_hs_linkage => CD4Tcells_h + CD4Tcells_udp + CD4Tcells_cs_pre in the Golgi apparatus. CD4Tcells_GALNACT1g, encoded by CSGALNACT1 or CSGALNACT2.
- 2 CD4Tcells_paps + CD4Tcells_cs_pre => 2 CD4Tcells_h + 2 CD4Tcells_pap + CD4Tcells_cs_c_d_e_pre1 in the Golgi apparatus. CD4Tcells_S6T19g, encoded by CHST3 or CHST7.
- CD4Tcells_udpglcur + CD4Tcells_cs_c_d_e_pre1 => CD4Tcells_h + CD4Tcells_udp + CD4Tcells_cs_c_pre2 in the Golgi apparatus. CD4Tcells_GLCAT3g, encoded by CHPF2 or (CHPF and CHSY1) or CHSY3.
- CD4Tcells_uacgam + CD4Tcells_cs_c_pre2 => CD4Tcells_h + CD4Tcells_udp + CD4Tcells_cs_c_pre3 in the Golgi apparatus. CD4Tcells_GALNACT3g, encoded by (CHPF and CHSY1) or CHSY3 or CSGALNACT2 or CSGALNACT1.
- CD4Tcells_paps + CD4Tcells_cs_c_pre3 => CD4Tcells_h + CD4Tcells_cspg_c + CD4Tcells_pap in the Golgi apparatus. CD4Tcells_S6T20g, encoded by CHST3 or CHST7.
- CD4Tcells_uacgam + CD4Tcells_cs_hs_linkage => CD4Tcells_h + CD4Tcells_udp + CD4Tcells_hs_pre1 in the Golgi apparatus. CD4Tcells_GLCNACT1g, encoded by EXTL3 or EXTL2.
- CD4Tcells_udpglcur + CD4Tcells_hs_pre1 => CD4Tcells_h + CD4Tcells_udp + CD4Tcells_hs_pre2 in the Golgi apparatus. CD4Tcells_GLCAT6g, encoded by (EXT1 and EXT2) or (EXT1 and EXT2).
- CD4Tcells_uacgam + CD4Tcells_hs_pre2 => CD4Tcells_h + CD4Tcells_udp + CD4Tcells_hs_pre3 in the Golgi apparatus. CD4Tcells_GLCNACT2g, encoded by (EXT1 and EXT2) or EXTL3 or (EXT1 and EXT2) or EXTL1.
- CD4Tcells_udpglcur + CD4Tcells_hs_pre3 => CD4Tcells_h + CD4Tcells_udp + CD4Tcells_hs_pre4 in the Golgi apparatus. CD4Tcells_GLCAT7g, encoded by (EXT1 and EXT2) or (EXT1 and EXT2).
- CD4Tcells_uacgam + CD4Tcells_hs_pre4 => CD4Tcells_h + CD4Tcells_udp + CD4Tcells_hs_pre5 in the Golgi apparatus. CD4Tcells_GLCNACT3g, encoded by (EXT1 and EXT2) or EXTL3 or (EXT1 and EXT2) or EXTL1.
- CD4Tcells_udpglcur + CD4Tcells_hs_pre5 => CD4Tcells_h + CD4Tcells_udp + CD4Tcells_hs_pre6 in the Golgi apparatus. CD4Tcells_GLCAT8g, encoded by (EXT1 and EXT2) or (EXT1 and EXT2).
- CD4Tcells_uacgam + CD4Tcells_hs_pre6 => CD4Tcells_h + CD4Tcells_udp + CD4Tcells_hs_pre7 in the Golgi apparatus. CD4Tcells_GLCNACT4g, encoded by (EXT1 and EXT2) or EXTL3 or (EXT1 and EXT2) or EXTL1.
- CD4Tcells_udpglcur + CD4Tcells_hs_pre7 => CD4Tcells_h + CD4Tcells_udp + CD4Tcells_hs_pre8 in the Golgi apparatus. CD4Tcells_GLCAT9g, encoded by (EXT1 and EXT2) or (EXT1 and EXT2).
- CD4Tcells_uacgam + CD4Tcells_hs_pre8 => CD4Tcells_h + CD4Tcells_udp + CD4Tcells_hs_pre9 in the Golgi apparatus. CD4Tcells_GLCNACT5g, encoded by (EXT1 and EXT2) or EXTL3 or (EXT1 and EXT2) or EXTL1.
- 4 CD4Tcells_h2o + 4 CD4Tcells_paps + CD4Tcells_hs_pre9 => 4 CD4Tcells_h + 4 CD4Tcells_ac + 4 CD4Tcells_pap + CD4Tcells_hs_pre10 in the Golgi apparatus. CD4Tcells_GLCNACDASg, encoded by NDST4 or NDST1 or NDST3 or NDST2.
- CD4Tcells_hs_pre10 => CD4Tcells_hs_pre11 in the Golgi apparatus. CD4Tcells_GLCAE2g, encoded by GLCE.
- 2 CD4Tcells_paps + CD4Tcells_hs_pre11 => 2 CD4Tcells_h + 2 CD4Tcells_pap + CD4Tcells_hs_pre12 in the Golgi apparatus. CD4Tcells_S2T4g, encoded by HS2ST1.
- 3 CD4Tcells_paps + CD4Tcells_hs_pre12 => 3 CD4Tcells_h + 3 CD4Tcells_pap + CD4Tcells_hs_pre13 in the Golgi apparatus. CD4Tcells_S6T25g, encoded by HS6ST3 or HS6ST1 or HS6ST2 or HS6ST2.
- CD4Tcells_paps + CD4Tcells_hs_pre13 => CD4Tcells_h + CD4Tcells_pap + CD4Tcells_hs_pre14 in the Golgi apparatus. CD4Tcells_S3T1g, encoded by HS3ST1 or HS3ST4 or HS3ST5.
- CD4Tcells_paps + CD4Tcells_hs_pre14 => CD4Tcells_h + CD4Tcells_pap + CD4Tcells_hs_pre15 in the Golgi apparatus. CD4Tcells_S3T2g, encoded by HS3ST2 or HS3ST4 or HS3ST5.
- CD4Tcells_paps + CD4Tcells_hs_pre15 => CD4Tcells_h + CD4Tcells_pap + CD4Tcells_hspg in the Golgi apparatus. CD4Tcells_S3T3g, encoded by HS3ST4 or HS3ST3A1 or HS3ST3B1 or HS3ST6.
- CD4Tcells_10fthf5glu + 4 CD4Tcells_h2o => CD4Tcells_10fthf + 4 CD4Tcells_glu_L in the compartment l. CD4Tcells_GGH_10FTHF5GLUl, encoded by GGH.
- CD4Tcells_h2o + CD4Tcells_ha => CD4Tcells_glcur + CD4Tcells_ha_deg1 in the compartment l. CD4Tcells_GLCAASE8ly, encoded by GUSB or HYAL3.
- CD4Tcells_h2o + CD4Tcells_ha_deg1 => CD4Tcells_acgam + CD4Tcells_ha_pre1 in the compartment l. CD4Tcells_NACHEX27ly, encoded by (HEXA and HEXB) or HEXA or HEXB.
- 2 CD4Tcells_h2o + CD4Tcells_ha_pre1 => CD4Tcells_acgam + CD4Tcells_glcur in the compartment l. CD4Tcells_GLCAASE9ly, encoded by GUSB.
- CD4Tcells_h2o + CD4Tcells_hs_deg3 => CD4Tcells_acgam + CD4Tcells_hs_deg4 in the compartment l. CD4Tcells_GLCNACASE1ly, encoded by NAGLU.
- CD4Tcells_h2o + CD4Tcells_hs_deg4 => CD4Tcells_hs_deg5 + CD4Tcells_idour in the compartment l. CD4Tcells_IDOAASE1ly, encoded by IDUA.
- CD4Tcells_h2o + CD4Tcells_hs_deg8 => CD4Tcells_acgam + CD4Tcells_hs_deg9 in the compartment l. CD4Tcells_GLCNACASE2ly, encoded by NAGLU.
- CD4Tcells_h2o + CD4Tcells_hs_deg9 => CD4Tcells_glcur + CD4Tcells_hs_deg10 in the compartment l. CD4Tcells_GLCAASE1ly, encoded by GUSB.
- CD4Tcells_h2o + CD4Tcells_hs_deg14 => CD4Tcells_acgam + CD4Tcells_hs_deg15 in the compartment l. CD4Tcells_GLCNACASE3ly, encoded by NAGLU.
- CD4Tcells_h2o + CD4Tcells_hs_deg15 => CD4Tcells_h + CD4Tcells_so4 + CD4Tcells_hs_deg16 in the compartment l. CD4Tcells_S2TASE1ly, encoded by IDS or IDS.
- CD4Tcells_h2o + CD4Tcells_hs_deg16 => CD4Tcells_idour + CD4Tcells_hs_deg17 in the compartment l. CD4Tcells_IDOAASE2ly, encoded by IDUA.
- CD4Tcells_h2o + CD4Tcells_hs_deg20 => CD4Tcells_acgam + CD4Tcells_hs_deg21 in the compartment l. CD4Tcells_GLCNACASE4ly, encoded by NAGLU.
- CD4Tcells_h2o + CD4Tcells_hs_deg21 => CD4Tcells_h + CD4Tcells_so4 + CD4Tcells_hs_deg22 in the compartment l. CD4Tcells_S2TASE2ly, encoded by IDS or IDS.
- CD4Tcells_h2o + CD4Tcells_hs_deg22 => CD4Tcells_idour + CD4Tcells_hs_deg23 in the compartment l. CD4Tcells_IDOAASE3ly, encoded by IDUA.
- CD4Tcells_hmgcoa => CD4Tcells_accoa + CD4Tcells_acac in the compartment x. CD4Tcells_HMGLx, encoded by HMGCL.
- CD4Tcells_h2o + CD4Tcells_hspg => CD4Tcells_Ser_Gly_Ala_X_Gly + CD4Tcells_hs in the compartment l. CD4Tcells_HSPASEly, no gene assigned.
- CD4Tcells_h2o + CD4Tcells_coa => CD4Tcells_pi + CD4Tcells_dpcoa in the compartment l. CD4Tcells_LAPCOAl, encoded by ACP2 or ACP3 or ACP6 or ACP5.
- CD4Tcells_gthrd + CD4Tcells_leuktrA4 => CD4Tcells_leuktrC4 in the endoplasmic reticulum. CD4Tcells_LTC4Sr, encoded by LTC4S or MGST3 or LTC4S or MGST2.
- CD4Tcells_h2o + CD4Tcells_leuktrC4 <=> CD4Tcells_glu_L + CD4Tcells_leuktrD4 in the endoplasmic reticulum. CD4Tcells_GGT5r, encoded by GGT5.
- CD4Tcells_atp + CD4Tcells_dcdp => CD4Tcells_adp + CD4Tcells_dctp in the mitochondrion. CD4Tcells_NDPK7m, encoded by NME4.
- CD4Tcells_prostgh2 <=> CD4Tcells_prostge2 in the endoplasmic reticulum. CD4Tcells_PGESr, encoded by PTGES2 or PTGES2 or PTGES or PTGES2 or PTGES or PTGES2.
- CD4Tcells_7dhchsterol <=> CD4Tcells_pd3 in the cytosol. CD4Tcells_PVD3, no gene assigned.
- CD4Tcells_pd3 <=> CD4Tcells_vitd3 in the cytosol. CD4Tcells_VD3, no gene assigned.
- CD4Tcells_o2 + CD4Tcells_h + CD4Tcells_nadph + CD4Tcells_vitd3 => CD4Tcells_h2o + CD4Tcells_25hvitd3 + CD4Tcells_nadp in the cytosol. CD4Tcells_RE1303C, no gene assigned.
- CD4Tcells_h2o + CD4Tcells_2dr1p => CD4Tcells_pi + CD4Tcells_drib in the cytosol. CD4Tcells_2DR1PP, no gene assigned.
- CD4Tcells_atp + CD4Tcells_drib => CD4Tcells_h + CD4Tcells_adp + CD4Tcells_2dr5p in the cytosol. CD4Tcells_DRBK, encoded by RBKS.
- CD4Tcells_2dr5p => CD4Tcells_acald + CD4Tcells_g3p in the cytosol. CD4Tcells_DRPA, encoded by DERA.
- CD4Tcells_g3p => CD4Tcells_pi + CD4Tcells_mthgxl in the cytosol. CD4Tcells_MGSA2, no gene assigned.
- CD4Tcells_mthgxl + CD4Tcells_gthrd => CD4Tcells_lgt_S in the cytosol. CD4Tcells_LGTHL, encoded by GLO1.
- CD4Tcells_h2o + CD4Tcells_lgt_S => CD4Tcells_h + CD4Tcells_gthrd + CD4Tcells_lac_D in the cytosol. CD4Tcells_GLYOX, encoded by HAGH.
- CD4Tcells_nad + CD4Tcells_gthrd + CD4Tcells_fald <=> CD4Tcells_h + CD4Tcells_nadh + CD4Tcells_Sfglutth in the cytosol. CD4Tcells_FALDH, encoded by ADH5.
- CD4Tcells_h2o + CD4Tcells_Sfglutth => CD4Tcells_h + CD4Tcells_for + CD4Tcells_gthrd in the cytosol. CD4Tcells_SFGTH, encoded by ESD.
- CD4Tcells_atp + CD4Tcells_for + CD4Tcells_thf => CD4Tcells_10fthf + CD4Tcells_adp + CD4Tcells_pi in the cytosol. CD4Tcells_FTHFL, encoded by MTHFD1L or MTHFD1.
- CD4Tcells_10fthf + CD4Tcells_gar <=> CD4Tcells_h + CD4Tcells_thf + CD4Tcells_fgam in the cytosol. CD4Tcells_GARFT, encoded by GART or GART.
- CD4Tcells_h2o + CD4Tcells_atp + CD4Tcells_gln_L + CD4Tcells_fgam => CD4Tcells_h + CD4Tcells_adp + CD4Tcells_pi + CD4Tcells_glu_L + CD4Tcells_fpram in the cytosol. CD4Tcells_PRFGS, encoded by PFAS.
- CD4Tcells_amp + CD4Tcells_gtp <=> CD4Tcells_adp + CD4Tcells_gdp in the cytosol. CD4Tcells_ADK3, encoded by AK5 or AK5.
- CD4Tcells_atp + CD4Tcells_gmp <=> CD4Tcells_adp + CD4Tcells_gdp in the cytosol. CD4Tcells_GK1, encoded by GUK1.
- CD4Tcells_atp + CD4Tcells_dtdp <=> CD4Tcells_adp + CD4Tcells_dttp in the cytosol. CD4Tcells_NDPK4, encoded by NME4.
- CD4Tcells_atp + CD4Tcells_dcdp <=> CD4Tcells_adp + CD4Tcells_dctp in the cytosol. CD4Tcells_NDPK7, encoded by NME4.
- CD4Tcells_atp + CD4Tcells_idp <=> CD4Tcells_adp + CD4Tcells_itp in the cytosol. CD4Tcells_NDPK9, encoded by (NME2 and NME1) or (NME1 and NME2).
- CD4Tcells_atp + CD4Tcells_3pg <=> CD4Tcells_adp + CD4Tcells_13dpg in the cytosol. CD4Tcells_PGK, encoded by PGK1 or MIA3 or PGK2.
- CD4Tcells_pi + CD4Tcells_nad + CD4Tcells_g3p <=> CD4Tcells_h + CD4Tcells_nadh + CD4Tcells_13dpg in the cytosol. CD4Tcells_GAPD, encoded by GAPDH or GAPDHS.
- CD4Tcells_h2o + CD4Tcells_13dpg => CD4Tcells_h + CD4Tcells_pi + CD4Tcells_3pg in the cytosol. CD4Tcells_ACYP, encoded by RWDD2A or ACYP2 or ACYP1 or ACYP1.
- CD4Tcells_2pg <=> CD4Tcells_3pg in the cytosol. CD4Tcells_PGM, encoded by BPGM or PGAM1 or PGAM2 or PGAM2 or BPGM.
- CD4Tcells_h + CD4Tcells_nadph + CD4Tcells_3dsphgn => CD4Tcells_nadp + CD4Tcells_sphgn in the cytosol. CD4Tcells_3DSPHR, encoded by KDSR.
- CD4Tcells_nadp + CD4Tcells_56dthm <=> CD4Tcells_h + CD4Tcells_nadph + CD4Tcells_thym in the cytosol. CD4Tcells_DURAD2, encoded by DPYD.
- CD4Tcells_nad + CD4Tcells_abt <=> CD4Tcells_h + CD4Tcells_nadh + CD4Tcells_xylu_L in the cytosol. CD4Tcells_ABTD, no gene assigned.
- CD4Tcells_h2o + CD4Tcells_h + CD4Tcells_adn => CD4Tcells_nh4 + CD4Tcells_ins in the cytosol. CD4Tcells_ADA, encoded by ADA.
- CD4Tcells_pi + CD4Tcells_ins <=> CD4Tcells_hxan + CD4Tcells_r1p in the cytosol. CD4Tcells_PUNP5, encoded by PNP.
- CD4Tcells_hxan + CD4Tcells_prpp => CD4Tcells_ppi + CD4Tcells_imp in the cytosol. CD4Tcells_HXPRT, encoded by HPRT1.
- CD4Tcells_nh4 + CD4Tcells_nadp + CD4Tcells_imp <=> 2 CD4Tcells_h + CD4Tcells_nadph + CD4Tcells_gmp in the cytosol. CD4Tcells_r0276, encoded by GMPR2 or GMPR.
- 2 CD4Tcells_h + CD4Tcells_Rtotal2coa + CD4Tcells_alpa_hs => CD4Tcells_coa + CD4Tcells_pa_hs in the cytosol. CD4Tcells_AGPAT1, encoded by AGPAT2 or GPAT4 or AGPAT4 or AGPAT3 or AGPAT3 or AGPAT5 or AGPAT1 or MBOAT2.
- CD4Tcells_atp + CD4Tcells_coa + CD4Tcells_Rtotal => CD4Tcells_amp + CD4Tcells_ppi + CD4Tcells_Rtotalcoa in the cytosol. CD4Tcells_R_group_phosphotase_1, no gene assigned.
- CD4Tcells_sphgn + CD4Tcells_Rtotalcoa => CD4Tcells_h + CD4Tcells_coa + CD4Tcells_dhcrm_hs in the cytosol. CD4Tcells_DSAT, no gene assigned.
- CD4Tcells_atp + CD4Tcells_coa + CD4Tcells_Rtotal2 => CD4Tcells_amp + CD4Tcells_ppi + CD4Tcells_Rtotal2coa in the cytosol. CD4Tcells_R_group_phosphotase_2, no gene assigned.
- CD4Tcells_h2o + CD4Tcells_h + CD4Tcells_amp => CD4Tcells_nh4 + CD4Tcells_imp in the cytosol. CD4Tcells_AMPDA, encoded by AMPD2 or AMPD1 or AMPD2 or AMPD3 or AMPD2.
- CD4Tcells_asp_L + CD4Tcells_gtp + CD4Tcells_imp => 2 CD4Tcells_h + CD4Tcells_pi + CD4Tcells_gdp + CD4Tcells_dcamp in the cytosol. CD4Tcells_ADSS, encoded by ADSS2 or ADSS1 or ADSS1.
- CD4Tcells_dcamp => CD4Tcells_amp + CD4Tcells_fum in the cytosol. CD4Tcells_ADSL1, encoded by ADSL or ADSL.
- CD4Tcells_h2o + CD4Tcells_dpcoa <=> 2 CD4Tcells_h + CD4Tcells_amp + CD4Tcells_pan4p in the cytosol. CD4Tcells_r0591, encoded by ENPP3 or ENPP1.
- CD4Tcells_h2o + CD4Tcells_dnad <=> 2 CD4Tcells_h + CD4Tcells_amp + CD4Tcells_nicrnt in the cytosol. CD4Tcells_r0584, encoded by (ENPP3 and NUDT12) or (ENPP1 and NUDT12).
- CD4Tcells_atp + CD4Tcells_amp <=> 2 CD4Tcells_adp in the cytosol. CD4Tcells_ADK1, encoded by AK4 or AK4 or AK2 or AK2 or AK2 or AK4.
- CD4Tcells_adp + CD4Tcells_trdrd => CD4Tcells_h2o + CD4Tcells_dadp + CD4Tcells_trdox in the cytosol. CD4Tcells_RNDR1, encoded by (RRM1 and RRM2) or RRM2B.
- CD4Tcells_h + CD4Tcells_pep + CD4Tcells_dadp => CD4Tcells_pyr + CD4Tcells_datp in the cytosol. CD4Tcells_r0280, encoded by PKLR.
- CD4Tcells_datp + CD4Tcells_glc_D => CD4Tcells_h + CD4Tcells_dadp + CD4Tcells_g6p in the cytosol. CD4Tcells_r0355, encoded by GCK or HK1 or HK2 or HK3.
- CD4Tcells_datp + CD4Tcells_damp <=> 2 CD4Tcells_dadp in the cytosol. CD4Tcells_ADKd, encoded by AK5 or AK5.
- CD4Tcells_g6p => CD4Tcells_mi1p_D in the cytosol. CD4Tcells_MI1PS, encoded by ISYNA1.
- CD4Tcells_h2o + CD4Tcells_mi1p_D => CD4Tcells_pi + CD4Tcells_inost in the cytosol. CD4Tcells_MI1PP, encoded by IMPA1 or IMPA2 or MTMR1 or MTMR2.
- CD4Tcells_cdpdag_hs + CD4Tcells_inost <=> CD4Tcells_h + CD4Tcells_cmp + CD4Tcells_pail_hs in the cytosol. CD4Tcells_CDIPTr, encoded by CDIPT or CDIPT.
- CD4Tcells_cmp + CD4Tcells_dgtp <=> CD4Tcells_cdp + CD4Tcells_dgdp in the cytosol. CD4Tcells_CYTK10, encoded by CMPK1.
- CD4Tcells_ctp + CD4Tcells_dcmp <=> CD4Tcells_cdp + CD4Tcells_dcdp in the cytosol. CD4Tcells_CYTK5, encoded by CMPK1.
- CD4Tcells_ctp + CD4Tcells_ump <=> CD4Tcells_udp + CD4Tcells_cdp in the cytosol. CD4Tcells_UMPK2, encoded by CMPK1.
- CD4Tcells_h + CD4Tcells_pep + CD4Tcells_cdp => CD4Tcells_pyr + CD4Tcells_ctp in the cytosol. CD4Tcells_r0153, encoded by PKLR.
- CD4Tcells_h + CD4Tcells_ctp + CD4Tcells_cholp => CD4Tcells_ppi + CD4Tcells_cdpchol in the cytosol. CD4Tcells_CHLPCTD, encoded by PCYT1A or PCYT1B.
- CD4Tcells_cdpchol + CD4Tcells_dag_hs => CD4Tcells_h + CD4Tcells_cmp + CD4Tcells_pchol_hs in the cytosol. CD4Tcells_CEPTC, encoded by CEPT1 or CHPT1.
- CD4Tcells_cmp + CD4Tcells_ctp <=> 2 CD4Tcells_cdp in the cytosol. CD4Tcells_CYTK6, encoded by CMPK1.
- CD4Tcells_ctp + CD4Tcells_HC00664 <=> CD4Tcells_h + CD4Tcells_cdp + CD4Tcells_HC01180 in the cytosol. CD4Tcells_r0610, encoded by PFKL.
- CD4Tcells_itp + CD4Tcells_HC00664 <=> CD4Tcells_h + CD4Tcells_idp + CD4Tcells_HC01180 in the cytosol. CD4Tcells_r0611, encoded by PFKL.
- CD4Tcells_co2 + CD4Tcells_air <=> CD4Tcells_h + CD4Tcells_5aizc in the cytosol. CD4Tcells_AIRCr, encoded by PAICS.
- CD4Tcells_atp + CD4Tcells_asp_L + CD4Tcells_5aizc => CD4Tcells_h + CD4Tcells_adp + CD4Tcells_pi + CD4Tcells_25aics in the cytosol. CD4Tcells_PRASCS, encoded by PAICS.
- CD4Tcells_25aics => CD4Tcells_fum + CD4Tcells_aicar in the cytosol. CD4Tcells_ADSL2, encoded by ADSL or ADSL.
- CD4Tcells_10fthf + CD4Tcells_aicar <=> CD4Tcells_thf + CD4Tcells_fprica in the cytosol. CD4Tcells_AICART, encoded by ATIC.
- CD4Tcells_h2o + CD4Tcells_imp <=> CD4Tcells_fprica in the cytosol. CD4Tcells_IMPC, encoded by ATIC.
- CD4Tcells_fald + CD4Tcells_thf => CD4Tcells_h2o + CD4Tcells_mlthf in the cytosol. CD4Tcells_FldAct, no gene assigned.
- CD4Tcells_h2o + CD4Tcells_o2 + CD4Tcells_5hoxindact => CD4Tcells_h2o2 + CD4Tcells_h + CD4Tcells_5hoxindoa in the cytosol. CD4Tcells_5HOXINDACTO2OX, encoded by AOX1.
- CD4Tcells_h2o + CD4Tcells_nad + CD4Tcells_5hoxindact <=> 2 CD4Tcells_h + CD4Tcells_nadh + CD4Tcells_5hoxindoa in the cytosol. CD4Tcells_r0758, encoded by ALDH3A2 or ALDH2 or ALDH1B1 or ALDH9A1 or ALDH7A1.
- CD4Tcells_h + CD4Tcells_nadph + CD4Tcells_arab_L => CD4Tcells_nadp + CD4Tcells_abt in the cytosol. CD4Tcells_ARABR, encoded by AKR1A1 or AKR7A2 or AKR1A1 or AKR1B1.
- CD4Tcells_h + CD4Tcells_nadph + CD4Tcells_estrone <=> CD4Tcells_nadp + CD4Tcells_estradiol in the cytosol. CD4Tcells_HSD17B1, encoded by HSD17B1 or HSD17B8.
- CD4Tcells_nadp + CD4Tcells_retinol_cis_11 => CD4Tcells_h + CD4Tcells_nadph + CD4Tcells_retinal_11_cis in the cytosol. CD4Tcells_RDH3a, encoded by RDH13 or RDH12 or RDH11 or RDH14 or SDR16C5.
- CD4Tcells_asp_L + CD4Tcells_cbp <=> CD4Tcells_h + CD4Tcells_pi + CD4Tcells_cbasp in the cytosol. CD4Tcells_ASPCTr, encoded by CAD.
- CD4Tcells_h2o + CD4Tcells_dhor_S <=> CD4Tcells_h + CD4Tcells_cbasp in the cytosol. CD4Tcells_DHORTS, encoded by CAD.
- CD4Tcells_h + CD4Tcells_nadph + CD4Tcells_prostge2 => CD4Tcells_nadp + CD4Tcells_prostgf2 in the cytosol. CD4Tcells_CBR2, encoded by CBR1.